Pantothenate and CoA biosynthesis in Limosilactobacillus reuteri
Subsystem of Lactobacillus reuteri strain KLR2008 (Tjmoutinho/Lactobacillus), a genome-scale metabolic model of Limosilactobacillus reuteri. It holds 12 reactions and 10 genes.
The model file names no subsystems; reactions are grouped by the subsystem or pathway that their identifiers have in BiGG, VMH, KEGG or MetaCyc, so a group may be only a fragment of its pathway.

1. 2,3-Dihydroxy-3-methylbutanoate hydro-lyase, EC 4.2.1.9
   2,3-Dihydroxy-isovalerate → H2O + 3-Methyl-2-oxobutanoate  (cytosol)
   Genes: 1598_._305_._peg_._1761 or 1598_._305_._peg_._7

2. 5,10-Methylenetetrahydrofolate:3-methyl-2-oxobutanoate hydroxymethyltransferase, EC 2.1.2.11
   H2O + 3-Methyl-2-oxobutanoate + 5-10-Methylenetetrahydrofolate ⇌ Tetrahydrofolate + 2-Dehydropantoate  (cytosol)
   Genes: 1598_._305_._peg_._319

3. (R)-Pantoate:NADP+ 2-oxidoreductase, EC 1.1.1.169
   NADP + Pantoate ⇌ NADPH + H+ + 2-Dehydropantoate  (cytosol)
   Genes: (1598_._305_._peg_._1930 or 1598_._305_._peg_._306 or 1598_._305_._peg_._897) or (1598_._305_._peg_._1930 or 1598_._305_._peg_._306 or 1598_._305_._peg_._897)

4. ATP:pantothenate 4'-phosphotransferase, EC 2.7.1.33
   ATP + PAN ⇌ ADP + H+ + 4-phosphopantothenate  (cytosol)
   Genes: 1598_._305_._peg_._553 or 1598_._305_._peg_._553

5. (R)-4'-Phosphopantothenate:L-cysteine ligase, EC 6.3.2.5
   CTP + L-Cysteine + 4-phosphopantothenate → PPi + CMP + 2 H+ + (R)-4'-Phosphopantothenoyl-L-cysteine  (cytosol)
   Genes: 1598_._305_._peg_._1051

6. ATP:pantothenate 4'-phosphotransferase, EC 2.7.1.33
   ATP + N-Pantothenoylcysteine ⇌ ADP + H+ + (R)-4'-Phosphopantothenoyl-L-cysteine  (cytosol)
   Genes: 1598_._305_._peg_._553

7. N-[(R)-4'-Phosphopantothenoyl]-L-cysteine carboxy-lyase, EC 4.1.1.36
   H+ + (R)-4'-Phosphopantothenoyl-L-cysteine → CO2 + Phosphopantetheine  (cytosol)
   Genes: 1598_._305_._peg_._1051 and 1598_._305_._peg_._1051

8. ATP:pantetheine-4'-phosphate adenylyltransferase, EC 2.7.7.3
   ATP + Phosphopantetheine ⇌ PPi + Dephospho-CoA  (cytosol)
   Genes: 1598_._305_._peg_._775

9. ATP:dephospho-CoA 3'-phosphotransferase, EC 2.7.1.24
   ATP + Dephospho-CoA → ADP + CoA + H+  (cytosol)
   Genes: 1598_._305_._peg_._465

10. ATP:pantothenate 4'-phosphotransferase, EC 2.7.1.33, 2.7.1.34
   ATP + Pantetheine ⇌ ADP + H+ + Phosphopantetheine  (cytosol)
   Genes: 1598_._305_._peg_._553

11. (R)-4'-Phosphopantothenate:L-cysteine ligase, EC 6.3.2.5, 6.3.2.51
   ATP + L-Cysteine + 4-phosphopantothenate → PPi + AMP + 2 H+ + (R)-4'-Phosphopantothenoyl-L-cysteine  (cytosol)
   Genes: 1598_._305_._peg_._1051

12. CoA:apo-[acyl-carrier-protein] pantetheinephosphotransferase, EC 2.7.8.-, 2.7.8.7
   CoA + apo-ACP → Adenosine 3-5-bisphosphate + ACP  (cytosol)